AGORA2 Streptococcus pneumoniae GA02506: Pyrimidine synthesis
Organism: Streptococcus pneumoniae GA02506
22 reactions and 15 genes.

- 2 ATP + L-glutamine + H2O + Bicarbonate → 2 ADP + Carbamoyl phosphate + L-glutamate + 2 H+ + phosphate in the cytosol. Carbamoyl-Phosphate Synthase (Glutamine-Hydrolysing) (EC 6.3.5.5), encoded by 1069626.3.1163_1.peg or 1069626.3.1164_4.peg.
- L-aspartate + Carbamoyl phosphate → N-Carbamoyl-L-aspartate + H+ + phosphate in the cytosol. aspartate carbamoyltransferase (EC 2.1.3.2), encoded by 1069626.3.1165_5.peg.
- (S)-dihydroorotate + H2O ⇌ N-Carbamoyl-L-aspartate + H+ in the cytosol. Dihydroorotase (EC 3.5.2.3), encoded by 1069626.3.1060_6.peg.
- ATP + L-glutamine + H2O + UTP → ADP + CTP + L-glutamate + 2 H+ + phosphate in the cytosol. CTP Synthase (Glutamine) (EC 6.3.4.2), encoded by 1069626.3.464_19.peg.
- (S)-dihydroorotate + Fumarate → Orotate + Succinate in the cytosol. Fumarate dependent DHORD (EC 1.3.98.1), encoded by 1069626.3.703_9.peg.
- Orotate + 5-Phospho-alpha-D-ribose 1-diphosphate → Orotidine 5-phosphate + Diphosphate in the cytosol. Orotidine-5-phosphate pyrophosphate phosphoribosyltransferase (EC 2.4.2.10), encoded by 1069626.3.643_13.peg.
- H+ + Orotidine 5-phosphate → CO2 + UMP in the cytosol. Orotidine-5-Phosphate Decarboxylase (EC 4.1.1.23), encoded by 1069626.3.642_14.peg.
- ATP + Uridine → ADP + H+ + UMP in the cytosol. Uridine Kinase (ATP:Uridine) (EC 2.7.1.213, 2.7.1.48), encoded by CN78_RS08375.
- Cytidine + dCTP → CMP + dCDP + H+ in the cytosol. cytidine kinase (dCTP:Cytidine) (EC 2.7.1.48), encoded by CN78_RS08375.
- Cytidine + dUTP → CMP + dUDP + H+ in the cytosol. cytidine kinase (dUTP:Cytidine) (EC 2.7.1.48), encoded by CN78_RS08375.
- Cytidine + dATP → CMP + dADP + H+ in the cytosol. cytidine kinase (dATP:Cytidine) (EC 2.7.1.48), encoded by CN78_RS08375.
- Cytidine + dGTP → CMP + dGDP + H+ in the cytosol. cytidine kinase (dGTP:Cytidine) (EC 2.7.1.48), encoded by CN78_RS08375.
- Cytidine + dTTP → CMP + dTDP + H+ in the cytosol. cytidine kinase (dTTP:Cytidine) (EC 2.7.1.48), encoded by CN78_RS08375.
- GTP + Uridine → GDP + H+ + UMP in the cytosol. uridine kinase (GTP:Uridine) (EC 2.7.1.48), encoded by CN78_RS08375.
- ITP(3-) + Uridine → H+ + IDP(3-) + UMP in the cytosol. uridine kinase (ITP:Uridine) (EC 2.7.1.48), encoded by CN78_RS08375.
- Uridine + UTP → H+ + UDP + UMP in the cytosol. uridine kinase (UTP:Uridine) (EC 2.7.1.48), encoded by CN78_RS08375.
- dCTP + Uridine → dCDP + H+ + UMP in the cytosol. uridine kinase (dCTP:Uridine) (EC 2.7.1.48), encoded by CN78_RS08375.
- dUTP + Uridine → dUDP + H+ + UMP in the cytosol. uridine kinase (dUTP:Uridine) (EC 2.7.1.48), encoded by CN78_RS08375.
- dATP + Uridine → dADP + H+ + UMP in the cytosol. uridine kinase (dATP:Uridine) (EC 2.7.1.48), encoded by CN78_RS08375.
- dGTP + Uridine → dGDP + H+ + UMP in the cytosol. uridine kinase (dGTP:Uridine) (EC 2.7.1.48), encoded by CN78_RS08375.
- dTTP + Uridine → dTDP + H+ + UMP in the cytosol. uridine kinase (dTTP:Uridine) (EC 2.7.1.48), encoded by CN78_RS08375.
- alpha-D-Ribose 5-phosphate + uracil ⇌ H2O + Pseudouridine 5-phosphate in the cytosol. yUMP synthetase (EC 4.2.1.70), encoded by (CN78_RS08385 and CN78_RS10125) or (CN78_RS11400 and unknown genes and CN78_RS07250 and unknown gene and (CN78_RS06100 or CN78_RS04365)).

Genes: 1069626.3.1165_5.peg, 1069626.3.1163_1.peg, 1069626.3.1164_4.peg, 1069626.3.464_19.peg, 1069626.3.703_9.peg, 1069626.3.1060_6.peg, 1069626.3.642_14.peg, 1069626.3.643_13.peg, CN78_RS08375, CN78_RS08385, CN78_RS10125, CN78_RS11400, CN78_RS07250, CN78_RS06100, CN78_RS04365